Pyruvate metabolism in an organism or community that the file does not name
Subsystem of 230a_03182016 (cdanielmachado/kefir_paper), a genome-scale metabolic model of an organism or community that the file does not name. It holds 6 reactions and 7 genes.
The model file names no subsystems; reactions are grouped by the subsystem or pathway that their identifiers have in BiGG, VMH, KEGG or MetaCyc, so a group may be only a fragment of its pathway.

reaction | equation | compartment | EC | gene rule | PMID
ACKr: Acetate kinase | Acetate + ATP <-> Acetyl phosphate + ADP | cytosol | 2.7.2.1, 2.7.2.15 | PROKKA_00218 or PROKKA_01412 | -
PTAr: Phosphotransacetylase | Acetyl-CoA + Phosphate <-> Acetyl phosphate + CoA | cytosol | 2.3.1.8 | PROKKA_00112 | -
ALCD2x: Alcohol dehydrogenase (ethanol) | Ethanol + NAD+ <-> Acetaldehyde + H+ + NADH | cytosol | 1.1.1.1, 1.1.1.71 | PROKKA_00833 | -
ACALD: Acetaldehyde dehydrogenase (acetylating) | Acetaldehyde + CoA + NAD+ <-> Acetyl-CoA + H+ + NADH | cytosol | 1.2.1.10 | PROKKA_00833 | -
LDH_D: D-lactate dehydrogenase | D-Lactate + NAD+ <-> H+ + NADH + Pyruvate | cytosol | 1.1.1.28 | PROKKA_00770 or PROKKA_01615 | -
NAabcO: Sodium transport out via ABC system | ATP [cytosol] + H2O [cytosol] + Sodium [cytosol] -> ADP [cytosol] + H+ [cytosol] + Sodium [extracellular space] + Phosphate [cytosol] | several | 3.6.3.15, 3.6.3.7 | PROKKA_01461 | -

Genes: PROKKA_00833, PROKKA_00218, PROKKA_01412, PROKKA_00770, PROKKA_01615, PROKKA_01461, PROKKA_00112